A KEGG organism pathway
Organism: Symphalangus syndactylus (siamang) (Eukaryotes > Animals > Mammals > Primates)
The steps and any description are KEGG's general ones. This genome's genes are matched to them by orthology.

[Reaction sequence 1]
(1) beta-D-Glucose 6-phosphate <=> D-Glucono-1,5-lactone 6-phosphate. beta-D-Glucose 6-phosphate + NADP+ <=> D-Glucono-1,5-lactone 6-phosphate + NADPH + H+ (R02736, EC 1.1.1.363, 1.1.1.49). Catalysed by glucose-6-phosphate 1-dehydrogenase: G6PD (129476168). Alternatively: beta-D-Glucose 6-phosphate + NAD+ <=> D-Glucono-1,5-lactone 6-phosphate + NADH + H+ (R10907, EC 1.1.1.363). Catalysed by glucose-6-phosphate 1-dehydrogenase: G6PD.
(2) D-Glucono-1,5-lactone 6-phosphate <=> 6-Phospho-D-gluconate. D-Glucono-1,5-lactone 6-phosphate + H2O <=> 6-Phospho-D-gluconate (R02035, EC 3.1.1.31). Catalysed by 6-phosphogluconolactonase: PGLS (129460857).
(3) 6-Phospho-D-gluconate <=> D-Ribulose 5-phosphate. 6-Phospho-D-gluconate + NADP+ <=> D-Ribulose 5-phosphate + CO2 + NADPH + H+ (R01528, EC 1.1.1.44). Catalysed by 6-phosphogluconate dehydrogenase: PGD (129472337). Alternatively: 6-Phospho-D-gluconate + NAD+ <=> D-Ribulose 5-phosphate + CO2 + NADH + H+ (R10221, EC 1.1.1.343). Catalysed by 6-phosphogluconate dehydrogenase: PGD.
(4) D-Ribulose 5-phosphate <=> D-Xylulose 5-phosphate (R01529, EC 5.1.3.1). Catalysed by ribulose-phosphate 3-epimerase: RPEL1 (129466776), RPE (129488369).
(5) From the product of step 3: D-Ribulose 5-phosphate <=> D-Ribose 5-phosphate. D-Ribose 5-phosphate <=> D-Ribulose 5-phosphate (R01056, EC 5.3.1.6). Catalysed by ribose 5-phosphate isomerase A: RPIA (129461740).
(6) D-Ribose 5-phosphate + D-Xylulose 5-phosphate <=> Sedoheptulose 7-phosphate + D-Glyceraldehyde 3-phosphate. Sedoheptulose 7-phosphate + D-Glyceraldehyde 3-phosphate <=> D-Ribose 5-phosphate + D-Xylulose 5-phosphate (R01641, EC 2.2.1.1). Catalysed by transketolase: TKTL1 (129475478), TKT (129480513), TKTL2 (129481197), 129493446.
(7) Sedoheptulose 7-phosphate + D-Glyceraldehyde 3-phosphate <=> D-Erythrose 4-phosphate + D-Fructose 6-phosphate (R08575, EC 2.2.1.2). Catalysed by transaldolase: TALDO1 (129471475).
(8) D-Erythrose 4-phosphate + D-Xylulose 5-phosphate <=> D-Fructose 6-phosphate + D-Glyceraldehyde 3-phosphate. D-Fructose 6-phosphate + D-Glyceraldehyde 3-phosphate <=> D-Erythrose 4-phosphate + D-Xylulose 5-phosphate (R01067, EC 2.2.1.1). Catalysed by transketolase: TKTL1, TKT, TKTL2, 129493446.
(9) D-Fructose 6-phosphate <=> alpha-D-Glucose 6-phosphate. alpha-D-Glucose 6-phosphate <=> D-Fructose 6-phosphate (R13199, EC 5.3.1.9). Catalysed by glucose-6-phosphate isomerase: GPI (129460645).
(10) alpha-D-Glucose 6-phosphate <=> beta-D-Glucose 6-phosphate (R02739, EC 5.3.1.9). Catalysed by glucose-6-phosphate isomerase: GPI.

[Reaction sequence 2 (genes listed for only part of it)]
(1) CO2 + D-Ribulose 1,5-bisphosphate <=> 3-Phospho-D-glycerate. Reaction R00024. No gene is listed for this step.
(2) 3-Phospho-D-glycerate <=> 3-Phospho-D-glyceroyl phosphate. ATP + 3-Phospho-D-glycerate <=> ADP + 3-Phospho-D-glyceroyl phosphate (R01512, EC 2.7.2.3). Catalysed by phosphoglycerate kinase: PGK2 (129473406), PGK1 (129476487).
(3) 3-Phospho-D-glyceroyl phosphate <=> D-Glyceraldehyde 3-phosphate. D-Glyceraldehyde 3-phosphate + Orthophosphate + NAD+ <=> 3-Phospho-D-glyceroyl phosphate + NADH + H+ (R01061, EC 1.2.1.12). Catalysed by glyceraldehyde 3-phosphate dehydrogenase (phosphorylating): GAPDH (129483483), 129488774, 129488790, 129491599, 134732968.
(4) D-Glyceraldehyde 3-phosphate <=> Glycerone phosphate (R01015, EC 5.3.1.1). Catalysed by triosephosphate isomerase (TIM): TPI1 (129483457).
(5) D-Glyceraldehyde 3-phosphate + Glycerone phosphate <=> D-Fructose 1,6-bisphosphate. D-Fructose 1,6-bisphosphate <=> Glycerone phosphate + D-Glyceraldehyde 3-phosphate (R01068, EC 4.1.2.13). Catalysed by fructose-bisphosphate aldolase, class I: ALDOC (129470661), ALDOB (129479093), ALDOA (129492525).
(6) D-Fructose 1,6-bisphosphate <=> D-Fructose 6-phosphate. D-Fructose 1,6-bisphosphate + H2O <=> D-Fructose 6-phosphate + Orthophosphate (R00762, EC 3.1.3.11). Catalysed by fructose-1,6-bisphosphatase I: FBP2 (129479175), FBP1 (129479176).
(7) D-Fructose 6-phosphate + D-Glyceraldehyde 3-phosphate <=> D-Erythrose 4-phosphate + D-Xylulose 5-phosphate. Reaction R01067 (TKTL1, TKT, TKTL2, 129493446), as in step 8 of reaction sequence 1.
(8) D-Erythrose 4-phosphate + Glycerone phosphate <=> Sedoheptulose 1,7-bisphosphate. Sedoheptulose 1,7-bisphosphate <=> Glycerone phosphate + D-Erythrose 4-phosphate (R01829, EC 4.1.2.13). Catalysed by fructose-bisphosphate aldolase, class I: ALDOC, ALDOB, ALDOA.
(9) From the product of step 7: D-Erythrose 4-phosphate + D-Fructose 6-phosphate <=> Sedoheptulose 7-phosphate + D-Glyceraldehyde 3-phosphate. Reaction R08575 (TALDO1), as in step 7 of reaction sequence 1.
(10) From the product of step 8: Sedoheptulose 1,7-bisphosphate <=> Sedoheptulose 7-phosphate. Reaction R01845. No gene is listed for this step.
(11) Sedoheptulose 7-phosphate + D-Glyceraldehyde 3-phosphate <=> D-Ribose 5-phosphate + D-Xylulose 5-phosphate. Reaction R01641 (TKTL1, TKT, TKTL2, 129493446), as in step 6 of reaction sequence 1.
(12) D-Ribose 5-phosphate <=> D-Ribulose 5-phosphate. Reaction R01056 (RPIA), as in step 5 of reaction sequence 1.
(13) From the product of step 11: D-Xylulose 5-phosphate <=> D-Ribulose 5-phosphate. Reaction R01529 (RPEL1, RPE), as in step 4 of reaction sequence 1.
(14) D-Ribulose 5-phosphate <=> D-Ribulose 1,5-bisphosphate. Reaction R01523. No gene is listed for this step.

[Further reactions]
  Acetyl-CoA <=> Malonyl-CoA. ATP + Acetyl-CoA + HCO3- <=> ADP + Orthophosphate + Malonyl-CoA (R00742, EC 6.4.1.2). Catalysed by acetyl-CoA carboxylase / biotin carboxylase 2: ACACB (129459628); acetyl-CoA carboxylase / biotin carboxylase 1: ACACA (129469870).
  3-Hydroxypropionyl-CoA <=> Propenoyl-CoA. 3-Hydroxypropionyl-CoA <=> Propenoyl-CoA + H2O (R03045, EC 4.2.1.17). Catalysed by enoyl-CoA hydratase: ECHS1 (129464005); enoyl-CoA hydratase / 3-hydroxyacyl-CoA dehydrogenase / 3,2-trans-enoyl-CoA isomerase: EHHADH (134733161); enoyl-CoA hydratase / long-chain 3-hydroxyacyl-CoA dehydrogenase: HADHA (129467997), 129483408.
  Propanoyl-CoA <=> (S)-Methylmalonyl-CoA. ATP + Propanoyl-CoA + HCO3- <=> ADP + Orthophosphate + (S)-Methylmalonyl-CoA (R01859, EC 6.4.1.3). Catalysed by propionyl-CoA carboxylase alpha subunit: PCCA (129463550); propionyl-CoA carboxylase beta subunit: PCCB (129491268).
  (S)-Methylmalonyl-CoA <=> (R)-Methylmalonyl-CoA. (R)-Methylmalonyl-CoA <=> (S)-Methylmalonyl-CoA (R02765, EC 5.1.99.1). Catalysed by methylmalonyl-CoA/ethylmalonyl-CoA epimerase: MCEE (129462605).
  (R)-Methylmalonyl-CoA <=> Succinyl-CoA (R00833, EC 5.4.99.2). Catalysed by methylmalonyl-CoA mutase: MMUT (129473097).
  Succinate <=> Fumarate. Quinone + Succinate <=> Hydroquinone + Fumarate (R02164, EC 1.3.5.1). Catalysed by succinate dehydrogenase (ubiquinone) flavoprotein subunit: SDHA (129464751), 129464979, 134732860; succinate dehydrogenase (ubiquinone) iron-sulfur subunit: SDHB (129472527); succinate dehydrogenase (ubiquinone) cytochrome b560 subunit: SDHC (134734479); succinate dehydrogenase (ubiquinone) membrane anchor subunit: 129462762, SDHD (129479658), 129485040.
  Fumarate <=> (S)-Malate. (S)-Malate <=> Fumarate + H2O (R01082, EC 4.2.1.2). Catalysed by fumarate hydratase, class II: FH (129458111).
  Crotonoyl-CoA <=> (S)-3-Hydroxybutanoyl-CoA. (S)-3-Hydroxybutanoyl-CoA <=> Crotonoyl-CoA + H2O (R03026, EC 4.2.1.17). Catalysed by enoyl-CoA hydratase: ECHS1; enoyl-CoA hydratase / 3-hydroxyacyl-CoA dehydrogenase / 3,2-trans-enoyl-CoA isomerase: EHHADH; enoyl-CoA hydratase / long-chain 3-hydroxyacyl-CoA dehydrogenase: HADHA, 129483408.
  (S)-3-Hydroxybutanoyl-CoA <=> Acetoacetyl-CoA. (S)-3-Hydroxybutanoyl-CoA + NAD+ <=> Acetoacetyl-CoA + NADH + H+ (R01975, EC 1.1.1.35). Catalysed by 3-hydroxyacyl-CoA dehydrogenase: HADH (129492014); enoyl-CoA hydratase / 3-hydroxyacyl-CoA dehydrogenase / 3,2-trans-enoyl-CoA isomerase: EHHADH.
  Acetoacetyl-CoA <=> Acetyl-CoA. 2 Acetyl-CoA <=> CoA + Acetoacetyl-CoA (R00238, EC 2.3.1.9). Catalysed by acetyl-CoA C-acetyltransferase: ACAT2 (129476162), ACAT1 (129479607).
  Pyruvate <=> Oxaloacetate. ATP + Pyruvate + HCO3- <=> ADP + Orthophosphate + Oxaloacetate (R00344, EC 6.4.1.1). Catalysed by pyruvate carboxylase: PC (129475546).
  Oxaloacetate <=> (S)-Malate. (S)-Malate + NAD+ <=> Oxaloacetate + NADH + H+ (R00342, EC 1.1.1.37). Catalysed by malate dehydrogenase: MDH1 (129462002); malate dehydrogenase: MDH2 (129489743).
  2-Oxoglutarate <=> Isocitrate. Isocitrate + NADP+ <=> 2-Oxoglutarate + CO2 + NADPH + H+ (R00267, EC 1.1.1.42). Catalysed by isocitrate dehydrogenase: IDH2 (129482068), IDH1 (129488349), 129492849.
  Isocitrate <=> cis-Aconitate. Isocitrate <=> cis-Aconitate + H2O (R01900, EC 4.2.1.3). Catalysed by aconitate hydratase: ACO2 (129468042), ACO1 (129479384).
  cis-Aconitate <=> Citrate. Citrate <=> cis-Aconitate + H2O (R01325, EC 4.2.1.3). Catalysed by aconitate hydratase: ACO2, ACO1.
  Citrate <=> Acetyl-CoA. ATP + Citrate + CoA <=> ADP + Orthophosphate + Acetyl-CoA + Oxaloacetate (R00352, EC 2.3.3.8). Catalysed by ATP citrate (pro-S)-lyase: ACLY (129469322).
  (2S)-Ethylmalonyl-CoA <=> (2R)-Ethylmalonyl-CoA (R09979, EC 5.1.99.1). Catalysed by methylmalonyl-CoA/ethylmalonyl-CoA epimerase: MCEE.
  Oxaloacetate + Acetyl-CoA <=> Citrate. Citrate + CoA <=> Acetyl-CoA + H2O + Oxaloacetate (R00351, EC 2.3.3.1). Catalysed by citrate synthase: CS (129465165).
  Isocitrate <=> Oxalosuccinate. Isocitrate + NADP+ <=> Oxalosuccinate + NADPH + H+ (R01899, EC 1.1.1.42). Catalysed by isocitrate dehydrogenase: IDH2, IDH1, 129492849.
  Oxalosuccinate <=> 2-Oxoglutarate. Oxalosuccinate <=> 2-Oxoglutarate + CO2 (R00268, EC 1.1.1.42). Catalysed by isocitrate dehydrogenase: IDH2, IDH1, 129492849.
  2-Oxoglutarate <=> L-Glutamate. L-Glutamate + NADP+ + H2O <=> 2-Oxoglutarate + Ammonia + NADPH + H+ (R00248, EC 1.4.1.3). Catalysed by glutamate dehydrogenase (NAD(P)+): 129476061, 129480898.
  Glutaryl-CoA <=> Crotonoyl-CoA. Glutaryl-CoA + Electron-transferring flavoprotein <=> Crotonoyl-CoA + Reduced electron-transferring flavoprotein + CO2 (R02488, EC 1.3.8.6). Catalysed by glutaryl-CoA dehydrogenase: GCDH (129459681).
  L-2-Aminoadipate <=> 2-Oxoadipate. L-2-Aminoadipate + 2-Oxoglutarate <=> 2-Oxoadipate + L-Glutamate (R01939, EC 2.6.1.39). Catalysed by kynurenine/2-aminoadipate aminotransferase: AADAT (129481237).
  Glycine <=> L-Serine. 5,10-Methylenetetrahydrofolate + Glycine + H2O <=> Tetrahydrofolate + L-Serine (R00945, EC 2.1.2.1). Catalysed by glycine hydroxymethyltransferase: SHMT1 (129462229), SHMT2 (129466042).
  L-Serine <=> Hydroxypyruvate. L-Serine + Glyoxylate <=> Hydroxypyruvate + Glycine (R00588, EC 2.6.1.45). Catalysed by alanine-glyoxylate transaminase / serine-glyoxylate transaminase / serine-pyruvate transaminase: AGXT (129487290).
  Hydroxypyruvate <=> D-Glycerate. D-Glycerate + NAD+ <=> Hydroxypyruvate + NADH + H+ (R01388, EC 1.1.1.81). Catalysed by glyoxylate/hydroxypyruvate reductase: GRHPR (129490156).
  D-Glycerate <=> 2-Phospho-D-glycerate. D-Glycerate + ATP <=> 2-Phospho-D-glycerate + ADP (R08572, EC 2.7.1.165). Catalysed by glycerate 2-kinase: GLYCTK (129480683).
  2-Phospho-D-glycerate <=> Phosphoenolpyruvate. 2-Phospho-D-glycerate <=> Phosphoenolpyruvate + H2O (R00658, EC 4.2.1.11). Catalysed by enolase 1/2/3: ENO3 (129470127), ENO1 (129472626), 129479689, ENO2 (129483455).
  5-Carboxy-2-pentenoyl-CoA <=> (3S)-3-Hydroxyadipyl-CoA. 5-Carboxy-2-pentenoyl-CoA + H2O <=> (3S)-3-Hydroxyadipyl-CoA (R06942, EC 4.2.1.17). Catalysed by enoyl-CoA hydratase: ECHS1; enoyl-CoA hydratase / 3-hydroxyacyl-CoA dehydrogenase / 3,2-trans-enoyl-CoA isomerase: EHHADH; enoyl-CoA hydratase / long-chain 3-hydroxyacyl-CoA dehydrogenase: HADHA, 129483408.
  (3S)-3-Hydroxyadipyl-CoA <=> 3-Oxoadipyl-CoA. (3S)-3-Hydroxyadipyl-CoA + NAD+ <=> 3-Oxoadipyl-CoA + NADH + H+ (R06941, EC 1.1.1.35). Catalysed by 3-hydroxyacyl-CoA dehydrogenase: HADH; enoyl-CoA hydratase / 3-hydroxyacyl-CoA dehydrogenase / 3,2-trans-enoyl-CoA isomerase: EHHADH.
  Oxaloacetate <=> L-Aspartate. L-Aspartate + 2-Oxoglutarate <=> Oxaloacetate + L-Glutamate (R00355, EC 2.6.1.1). Catalysed by aspartate aminotransferase, cytoplasmic: GOT1 (129467770), GOT1L1 (129491825); aspartate aminotransferase, mitochondrial: GOT2 (129493309).
  Pyruvate <=> L-Alanine. L-Alanine + 2-Oxoglutarate <=> Pyruvate + L-Glutamate (R00258, EC 2.6.1.2). Catalysed by alanine transaminase: GPT2 (129457800), GPT (129486959).
  Acetate <=> Acetyl-CoA. ATP + Acetate + CoA <=> AMP + Diphosphate + Acetyl-CoA (R00235, EC 6.2.1.1). Catalysed by acetyl-CoA synthetase: ACSS1 (129474367), ACSS2 (129474535).
  Formate + Tetrahydrofolate <=> 10-Formyltetrahydrofolate. Tetrahydrofolate + Formate + ATP <=> ADP + Orthophosphate + 10-Formyltetrahydrofolate (R00943, EC 6.3.4.3). Catalysed by methylenetetrahydrofolate dehydrogenase (NADP+) / methenyltetrahydrofolate cyclohydrolase / formyltetrahydrofolate synthetase: MTHFD1 (129487773).
  10-Formyltetrahydrofolate <=> 5,10-Methenyltetrahydrofolate. 5,10-Methenyltetrahydrofolate + H2O <=> 10-Formyltetrahydrofolate + H+ (R01655, EC 3.5.4.9). Catalysed by methylenetetrahydrofolate dehydrogenase (NADP+) / methenyltetrahydrofolate cyclohydrolase / formyltetrahydrofolate synthetase: MTHFD1.
  5,10-Methenyltetrahydrofolate <=> 5,10-Methylenetetrahydrofolate. 5,10-Methylenetetrahydrofolate + NADP+ <=> 5,10-Methenyltetrahydrofolate + NADPH (R01220, EC 1.5.1.5). Catalysed by methylenetetrahydrofolate dehydrogenase (NADP+) / methenyltetrahydrofolate cyclohydrolase / formyltetrahydrofolate synthetase: MTHFD1.
  (2R)-3-Sulfolactate <=> 3-Sulfopyruvate. (2R)-3-Sulfolactate + NAD+ <=> 3-Sulfopyruvate + NADH + H+ (R07136, EC 1.1.1.37). Catalysed by malate dehydrogenase: MDH1; malate dehydrogenase: MDH2.
  3-Oxopropanoate <=> Acetyl-CoA. 3-Oxopropanoate + CoA + NAD+ <=> Acetyl-CoA + CO2 + NADH + H+ (R00705, EC 1.2.1.18, 1.2.1.27). Catalysed by malonate-semialdehyde dehydrogenase (acetylating) / methylmalonate-semialdehyde dehydrogenase: ALDH6A1 (129487669).
  3-Oxopropanoate <=> Acetyl-CoA. 3-Oxopropanoate + CoA + NADP+ <=> Acetyl-CoA + CO2 + NADPH + H+ (R00706, EC 1.2.1.18). Catalysed by malonate-semialdehyde dehydrogenase (acetylating) / methylmalonate-semialdehyde dehydrogenase: ALDH6A1.
  Glycerone <=> Glycerone phosphate. ATP + Glycerone <=> ADP + Glycerone phosphate (R01011, EC 2.7.1.29). Catalysed by triose/dihydroxyacetone kinase / FAD-AMP lyase (cyclizing): TKFC (129482749).
  D-Fructose 6-phosphate <=> D-Fructose 1,6-bisphosphate. ATP + D-Fructose 6-phosphate <=> ADP + D-Fructose 1,6-bisphosphate (R00756, EC 2.7.1.11). Catalysed by 6-phosphofructokinase 1: PFKL (129483073), PFKM (129491155), PFKP (129491818).
  (S)-Malate <=> Pyruvate + CO2. (S)-Malate + NADP+ <=> Pyruvate + CO2 + NADPH + H+ (R00216, EC 1.1.1.40). Catalysed by malate dehydrogenase (oxaloacetate-decarboxylating)(NADP+): ME1 (129480410), ME3 (129484705).
  Sulfate <=> Adenylyl sulfate. ATP + Sulfate <=> Diphosphate + Adenylyl sulfate (R00529, EC 2.7.7.4). Catalysed by 3'-phosphoadenosine 5'-phosphosulfate synthase: PAPSS2 (129480488), PAPSS1 (129492021).
  Adenylyl sulfate <=> 3'-Phosphoadenylyl sulfate. ATP + Adenylyl sulfate <=> ADP + 3'-Phosphoadenylyl sulfate (R00509, EC 2.7.1.25). Catalysed by 3'-phosphoadenosine 5'-phosphosulfate synthase: PAPSS2, PAPSS1.
  Acetaldehyde <=> Acetate. Acetaldehyde + NAD+ + H2O <=> Acetate + NADH + H+ (R00710, EC 1.2.1.3). Catalysed by aldehyde dehydrogenase (NAD+): ALDH2 (129460614), ALDH3A2 (129462227), ALDH1B1 (129490141); aldehyde dehydrogenase family 9 member A1: ALDH9A1 (134733979); aldehyde dehydrogenase family 7 member A1: ALDH7A1 (129493236).
  Acetaldehyde <=> Acetate. Acetaldehyde + NADP+ + H2O <=> Acetate + NADPH + H+ (R00711, EC 1.2.1.5). Catalysed by aldehyde dehydrogenase (NAD(P)+): ALDH3A1 (129462866), ALDH3B1 (129478663), ALDH3B2 (129478708).
  Ethylene oxide <=> Ethylene glycol. Ethylene oxide + H2O <=> Ethylene glycol (R05842, EC 3.3.2.10). Catalysed by soluble epoxide hydrolase / lipid-phosphate phosphatase: EPHX2 (129491435).
  Glycolate <=> Glyoxylate. Glycolate + NADP+ <=> Glyoxylate + NADPH + H+ (R00465, EC 1.1.1.79). Catalysed by glyoxylate/hydroxypyruvate reductase: GRHPR.
  Glycolate <=> Glyoxylate. Glycolate + Oxygen <=> Glyoxylate + Hydrogen peroxide (R00475, EC 1.1.3.15). Catalysed by (S)-2-hydroxy-acid oxidase: HAO1 (129474518), HAO2 (134733868).
  Succinate <=> Succinyl-CoA. ITP + Succinate + CoA <=> IDP + Orthophosphate + Succinyl-CoA (R00727, EC 6.2.1.4). Catalysed by succinyl-CoA synthetase alpha subunit: SUCLG1 (129463113); succinyl-CoA synthetase beta subunit: SUCLA2 (129463438), SUCLG2 (129471298).
  Fumarate + Acetoacetate <=> 4-Fumarylacetoacetate. Acetoacetate + Fumarate <=> 4-Fumarylacetoacetate + H2O (R01364, EC 3.7.1.2). Catalysed by fumarylacetoacetase: FAH (129482164).
  Pyruvate <=> Phosphoenolpyruvate. ATP + Pyruvate <=> ADP + Phosphoenolpyruvate (R00200, EC 2.7.1.40). Catalysed by pyruvate kinase: 129466482, PKM (129482300).
  Pyruvate <=> Acetyl-CoA. Pyruvate + CoA + NAD+ <=> Acetyl-CoA + CO2 + NADH + H+ (R00209, EC 1.2.1.104). Catalysed by pyruvate dehydrogenase E1 component subunit alpha: PDHA1 (129475487), PDHA2 (129491695); pyruvate dehydrogenase E1 component subunit beta: PDHB (129479610); dihydrolipoyl dehydrogenase: DLD (129484887); pyruvate dehydrogenase E2 component (dihydrolipoyllysine-residue acetyltransferase): DLAT (129479649).
  Succinate semialdehyde <=> Succinate. Succinate semialdehyde + NAD+ + H2O <=> Succinate + NADH + H+ (R00713, EC 1.2.1.24). Catalysed by succinate-semialdehyde dehydrogenase: ALDH5A1 (129472853).
  Oxaloacetate <=> Phosphoenolpyruvate. GTP + Oxaloacetate <=> GDP + Phosphoenolpyruvate + CO2 (R00431, EC 4.1.1.32). Catalysed by phosphoenolpyruvate carboxykinase (GTP): PCK1 (129474460), PCK2 (129489325).
  Oxaloacetate <=> Phosphoenolpyruvate. ITP + Oxaloacetate <=> IDP + Phosphoenolpyruvate + CO2 (R00726, EC 4.1.1.32). Catalysed by phosphoenolpyruvate carboxykinase (GTP): PCK1, PCK2.
  L-Glutamate <=> 2-Oxoglutarate. L-Glutamate + NAD+ + H2O <=> 2-Oxoglutarate + Ammonia + NADH + H+ (R00243, EC 1.4.1.3). Catalysed by glutamate dehydrogenase (NAD(P)+): 129476061, 129480898.
  2-Oxoglutarate <=> Succinyl-CoA. 2-Oxoglutarate + CoA + NAD+ <=> Succinyl-CoA + CO2 + NADH + H+ (R08549, EC 1.2.1.105). Catalysed by 2-oxoglutarate dehydrogenase E1 component: OGDHL (129480877), OGDH (129489960); dihydrolipoyl dehydrogenase: DLD; 2-oxoglutarate dehydrogenase E2 component (dihydrolipoamide succinyltransferase): DLST (129487650).
  L-Glutamate <=> 4-Aminobutanoate. L-Glutamate <=> 4-Aminobutanoate + CO2 (R00261, EC 4.1.1.15). Catalysed by glutamate decarboxylase: GAD2 (129480745), GAD1 (129488033).
  4-Aminobutanoate <=> Succinate semialdehyde. 4-Aminobutanoate + 2-Oxoglutarate <=> Succinate semialdehyde + L-Glutamate (R01648, EC 2.6.1.19). Catalysed by 4-aminobutyrate aminotransferase / (S)-3-amino-2-methylpropionate transaminase: ABAT (129461844).
  L-Glutamate <=> L-Glutamyl-tRNA(Glu). tRNA(Glu) + L-Glutamate + ATP <=> L-Glutamyl-tRNA(Glu) + Diphosphate + AMP (R05578, EC 6.1.1.17). Catalysed by glutamyl-tRNA synthetase: EARS2 (129457517); bifunctional glutamyl/prolyl-tRNA synthetase: EPRS1 (129458104).
  5-Aminolevulinate <=> Porphobilinogen. 2 5-Aminolevulinate <=> Porphobilinogen + 2 H2O (R00036, EC 4.2.1.24). Catalysed by porphobilinogen synthase: ALAD (129478999).
  Porphobilinogen <=> Hydroxymethylbilane. 4 Porphobilinogen + H2O <=> Hydroxymethylbilane + 4 Ammonia (R00084, EC 2.5.1.61). Catalysed by hydroxymethylbilane synthase: HMBS (129479760).
  Hydroxymethylbilane <=> Uroporphyrinogen III. Hydroxymethylbilane <=> Uroporphyrinogen III + H2O (R03165, EC 4.2.1.75). Catalysed by uroporphyrinogen-III synthase: UROS (129464571).
  Isocitrate <=> 2-Oxoglutarate. Isocitrate + NAD+ <=> 2-Oxoglutarate + CO2 + NADH + H+ (R00709, EC 1.1.1.41). Catalysed by isocitrate dehydrogenase (NAD+): IDH3B (129474099), IDH3G (129475240), IDH3A (129482194).
  3-Phospho-D-glycerate <=> 3-Phosphonooxypyruvate. 3-Phospho-D-glycerate + NAD+ <=> 3-Phosphonooxypyruvate + NADH + H+ (R01513, EC 1.1.1.95). Catalysed by D-3-phosphoglycerate dehydrogenase / 2-oxoglutarate reductase: PHGDH (134733878).
  D-Ribose 5-phosphate <=> 5-Phospho-alpha-D-ribose 1-diphosphate. ATP + D-Ribose 5-phosphate <=> AMP + 5-Phospho-alpha-D-ribose 1-diphosphate (R01049, EC 2.7.6.1). Catalysed by ribose-phosphate pyrophosphokinase: PRPS2 (129475153), PRPS1 (129475766), PRPS1L1 (129478360).
  L-Pipecolate <=> (S)-2,3,4,5-Tetrahydropyridine-2-carboxylate. L-Pipecolate + Oxygen <=> (S)-2,3,4,5-Tetrahydropyridine-2-carboxylate + Hydrogen peroxide (R02204, EC 1.5.3.7). Catalysed by sarcosine oxidase / L-pipecolate oxidase: PIPOX (129469785).
  L-2-Aminoadipate 6-semialdehyde <=> L-2-Aminoadipate. L-2-Aminoadipate 6-semialdehyde + NAD+ + H2O <=> L-2-Aminoadipate + NADH + H+ (R03102, EC 1.2.1.31). Catalysed by aldehyde dehydrogenase family 7 member A1: ALDH7A1.
  L-2-Aminoadipate 6-semialdehyde <=> L-2-Aminoadipate. L-2-Aminoadipate 6-semialdehyde + NADP+ + H2O <=> L-2-Aminoadipate + NADPH + H+ (R03103, EC 1.2.1.31). Catalysed by aldehyde dehydrogenase family 7 member A1: ALDH7A1.
  L-Serine <=> 5,10-Methylenetetrahydromethanopterin. L-Serine + 5,6,7,8-Tetrahydromethanopterin <=> 5,10-Methylenetetrahydromethanopterin + Glycine + H2O (R09099, EC 2.1.2.1). Catalysed by glycine hydroxymethyltransferase: SHMT1, SHMT2.
  2-Phospho-D-glycerate <=> 3-Phospho-D-glycerate (R01518, EC 5.4.2.11). Catalysed by 2,3-bisphosphoglycerate-dependent phosphoglycerate mutase: PGAM1 (129468235), 129485233, PGAM2 (129489975), 129490429; bisphosphoglycerate/phosphoglycerate mutase: BPGM (129485029).
  alpha-D-Glucose 6-phosphate <=> beta-D-Fructose 6-phosphate (R02740, EC 5.3.1.9). Catalysed by glucose-6-phosphate isomerase: GPI.
  Homogentisate <=> 4-Maleylacetoacetate. Homogentisate + Oxygen <=> 4-Maleylacetoacetate (R02519, EC 1.13.11.5). Catalysed by homogentisate 1,2-dioxygenase: HGD (129471121).
  4-Maleylacetoacetate <=> 4-Fumarylacetoacetate (R03181, EC 5.2.1.2). Catalysed by maleylacetoacetate isomerase: GSTZ1 (129487616).
  Gentisate aldehyde <=> 2,5-Dihydroxybenzoate. 2,5-Dihydroxybenzoate + Hydrogen peroxide <=> Gentisate aldehyde + Oxygen + H2O (R02657, EC 1.2.3.1). Catalysed by aldehyde oxidase: AOX1 (129488250), 129488252.
  S-(Hydroxymethyl)glutathione <=> S-Formylglutathione. S-(Hydroxymethyl)glutathione + NAD+ <=> S-Formylglutathione + NADH + H+ (R06983, EC 1.1.1.284). Catalysed by S-(hydroxymethyl)glutathione dehydrogenase / alcohol dehydrogenase: ADH5 (129492091).
  S-Formylglutathione <=> Formate. S-Formylglutathione + H2O <=> Formate + Glutathione (R00527, EC 3.1.2.12). Catalysed by S-formylglutathione hydrolase: ESD (129463651).
  5-Methyltetrahydrofolate <=> 5,10-Methylenetetrahydrofolate. 5-Methyltetrahydrofolate + NADP+ <=> 5,10-Methylenetetrahydrofolate + NADPH + H+ (R01224, EC 1.5.1.53). Catalysed by methylenetetrahydrofolate reductase (NADPH): MTHFR (129471863).
  D-Gluconic acid <=> 6-Phospho-D-gluconate. ATP + D-Gluconic acid <=> ADP + 6-Phospho-D-gluconate (R01737, EC 2.7.1.12). Catalysed by gluconokinase: IDNK (129479276).
  Xanthine <=> Urate. Xanthine + NAD+ + H2O <=> Urate + NADH + H+ (R02103, EC 1.17.1.4). Catalysed by xanthine dehydrogenase/oxidase: XDH (129467547).
  5-Hydroxyisourate <=> 5-Hydroxy-2-oxo-4-ureido-2,5-dihydro-1H-imidazole-5-carboxylate. 5-Hydroxyisourate + H2O <=> 5-Hydroxy-2-oxo-4-ureido-2,5-dihydro-1H-imidazole-5-carboxylate (R06601, EC 3.5.2.17). Catalysed by 5-hydroxyisourate hydrolase: 129457581.
  Allantoate <=> (S)-Ureidoglycolate + Urea. Allantoate + H2O <=> (S)-Ureidoglycolate + Urea (R02422, EC 3.5.3.4). Catalysed by allantoicase: ALLC (129468099).
  Ammonia <=> L-Glutamine. ATP + L-Glutamate + Ammonia <=> ADP + Orthophosphate + L-Glutamine (R00253, EC 6.3.1.2). Catalysed by glutamine synthetase: GLUL (129458393).
  3'-Phosphoadenylyl sulfate <=> Adenylyl sulfate. 3'-Phosphoadenylyl sulfate + H2O <=> Adenylyl sulfate + Orthophosphate (R00508, EC 3.1.3.7). Catalysed by 3'(2'), 5'-bisphosphate nucleotidase: BPNT1 (129458712); Golgi-resident PAP phosphatase: BPNT2 (129486435).
  Sulfite <=> Sulfate. Sulfite + Oxygen + H2O <=> Sulfate + Hydrogen peroxide (R00533, EC 1.8.3.1). Catalysed by sulfite oxidase: SUOX (129466102).
  Hydrogen sulfide <=> S-Sulfanylglutathione. Hydrogen sulfide + Glutathione + Quinone <=> S-Sulfanylglutathione + Hydroquinone (R11929, EC 1.8.5.8). Catalysed by eukaryotic sulfide quinone oxidoreductase: SQOR (129482731).
  S-Sulfanylglutathione <=> Sulfite. S-Sulfanylglutathione + Oxygen + H2O <=> Glutathione + Sulfite (R08678, EC 1.13.11.18). Catalysed by sulfur dioxygenase: ETHE1 (129466182).
  Methanethiol <=> Hydrogen sulfide. Methanethiol + Oxygen + H2O <=> Hydrogen sulfide + Formaldehyde + Hydrogen peroxide (R01851, EC 1.8.3.4). Catalysed by methanethiol oxidase: SELENBP1 (134734684).
  Thiosulfate <=> Sulfite. Thiosulfate + Cyanide ion <=> Sulfite + Thiocyanate (R01931, EC 2.8.1.1). Catalysed by thiosulfate/3-mercaptopyruvate sulfurtransferase: MPST (129467967), TST (129468010).
  Carbamoyl phosphate <=> Ammonia + CO2. 2 ATP + Ammonia + CO2 + H2O <=> 2 ADP + Orthophosphate + Carbamoyl phosphate (R00149, EC 6.3.4.16). Catalysed by carbamoyl-phosphate synthase (ammonia): CPS1 (129488372).
  D-Glucose 1-phosphate <=> UDP-glucose. UTP + D-Glucose 1-phosphate <=> Diphosphate + UDP-glucose (R00289, EC 2.7.7.9). Catalysed by UTP--glucose-1-phosphate uridylyltransferase: UGP2 (129463088).
  UDP-glucose <=> UDP-glucuronate. UDP-glucose + H2O + 2 NAD+ <=> UDP-glucuronate + 2 NADH + 2 H+ (R00286, EC 1.1.1.22). Catalysed by UDPglucose 6-dehydrogenase: UGDH (129464996).
  O-Phospho-L-serine <=> L-Serine. O-Phospho-L-serine + H2O <=> L-Serine + Orthophosphate (R00582, EC 3.1.3.3). Catalysed by phosphoserine phosphatase: PSPH (129489898).
  Ethanol <=> Acetaldehyde. Ethanol + NADP+ <=> Acetaldehyde + NADPH + H+ (R00746, EC 1.1.1.2). Catalysed by alcohol dehydrogenase (NADP+): AKR1A1 (129469095).
  Ethanol <=> Acetaldehyde. Ethanol + NAD+ <=> Acetaldehyde + NADH + H+ (R00754, EC 1.1.1.1). Catalysed by S-(hydroxymethyl)glutathione dehydrogenase / alcohol dehydrogenase: ADH5.
  D-Fructose <=> D-Fructose 1-phosphate. ATP + D-Fructose <=> ADP + D-Fructose 1-phosphate (R00866, EC 2.7.1.3). Catalysed by ketohexokinase: KHK (129467775).
  D-Fructose 1-phosphate <=> Glycerone phosphate. D-Fructose 1-phosphate <=> Glycerone phosphate + D-Glyceraldehyde (R02568, EC 4.1.2.13). Catalysed by fructose-bisphosphate aldolase, class I: ALDOC, ALDOB, ALDOA.
  alpha-D-Glucose <=> beta-D-Glucose (R01602, EC 5.1.3.3). Catalysed by aldose 1-epimerase: GALM (129462893).
  D-Glucono-1,5-lactone <=> D-Gluconic acid. D-Glucono-1,5-lactone + H2O <=> D-Gluconic acid (R01519, EC 3.1.1.17). Catalysed by gluconolactonase: RGN (129475050).
  beta-D-Glucose <=> beta-D-Glucose 6-phosphate. ATP + beta-D-Glucose <=> ADP + beta-D-Glucose 6-phosphate (R01600, EC 2.7.1.1, 2.7.1.2). Catalysed by hexokinase: HK2 (129461764), 129475469, HKDC1 (129480585), HK1 (129480586), HK3 (129485964); glucokinase: GCK (129489968).
  beta-D-Glucose <=> beta-D-Glucose 6-phosphate. beta-D-Glucose + ADP <=> beta-D-Glucose 6-phosphate + AMP (R09086, EC 2.7.1.147). Catalysed by ADP-dependent glucokinase: ADPGK (129482290).
  alpha-D-Glucose <=> alpha-D-Glucose 6-phosphate. ATP + alpha-D-Glucose <=> ADP + alpha-D-Glucose 6-phosphate (R01786, EC 2.7.1.1, 2.7.1.2). Catalysed by hexokinase: HK2, 129475469, HKDC1, HK1, HK3; glucokinase: GCK.
  alpha-D-Glucose <=> alpha-D-Glucose 6-phosphate. alpha-D-Glucose + ADP <=> alpha-D-Glucose 6-phosphate + AMP (R09085, EC 2.7.1.147). Catalysed by ADP-dependent glucokinase: ADPGK.
  D-Glucose 1-phosphate <=> alpha-D-Glucose 6-phosphate (R00959, EC 5.4.2.2). Catalysed by phosphoglucomutase: PGM1 (129458637); phosphoglucomutase / phosphopentomutase: PGM2 (129464875).
  Butanoyl-CoA <=> Crotonoyl-CoA. Butanoyl-CoA + FAD <=> FADH2 + Crotonoyl-CoA (R01175, EC 1.3.8.1). Catalysed by butyryl-CoA dehydrogenase: ACADS (129460132).
  Benzoyl phosphate <=> Benzoate. Benzoyl phosphate + H2O <=> Benzoate + Orthophosphate (R01421, EC 3.6.1.7). Catalysed by acylphosphatase: ACYP2 (129461465), ACYP1 (129487656).
  Pyridoxal <=> 4-Pyridoxate. Pyridoxal + Oxygen + H2O <=> 4-Pyridoxate + Hydrogen peroxide (R01709, EC 1.2.3.1). Catalysed by aldehyde oxidase: AOX1, 129488252.
  Pyridoxamine <=> Pyridoxal. Pyridoxamine + H2O + Oxygen <=> Pyridoxal + Ammonia + Hydrogen peroxide (R01710, EC 1.4.3.5). Catalysed by pyridoxamine 5'-phosphate oxidase: PNPO (129470029).
  Pyridoxine <=> Pyridoxal. Pyridoxine + Oxygen <=> Pyridoxal + Hydrogen peroxide (R01711, EC 1.4.3.5). Catalysed by pyridoxamine 5'-phosphate oxidase: PNPO.
  (S)-Lactate <=> Pyruvate. (S)-Lactate + NAD+ <=> Pyruvate + NADH + H+ (R00703, EC 1.1.1.27). Catalysed by L-lactate dehydrogenase: 129475739, LDHAL6B (129482457), LDHB (129483266), LDHAL6A (129484347), LDHA (129484348), LDHC (129484349), 129490385.
  epsilon-Caprolactone <=> 6-Hydroxyhexanoic acid. epsilon-Caprolactone + H2O <=> 6-Hydroxyhexanoic acid (R03751, EC 3.1.1.17). Catalysed by gluconolactonase: RGN.
  6-Hydroxyhexanoic acid <=> Adipate semialdehyde. 6-Hydroxyhexanoic acid + NADP+ <=> Adipate semialdehyde + NADPH + H+ (R05231, EC 1.1.1.2). Catalysed by alcohol dehydrogenase (NADP+): AKR1A1.
  3-Hydroxy-3-(4-methylpent-3-en-1-yl)glutaryl-CoA <=> 7-Methyl-3-oxo-6-octenoyl-CoA. 3-Hydroxy-3-(4-methylpent-3-en-1-yl)glutaryl-CoA <=> 7-Methyl-3-oxo-6-octenoyl-CoA + Acetate (R08090, EC 4.1.3.4). Catalysed by hydroxymethylglutaryl-CoA lyase: HMGCL (129472684), HMGCLL1 (129473318).
  3-Hydroxy-5-methylhex-4-enoyl-CoA <=> 5-Methyl-3-oxo-4-hexenoyl-CoA. 3-Hydroxy-5-methylhex-4-enoyl-CoA + NAD+ <=> 5-Methyl-3-oxo-4-hexenoyl-CoA + NADH + H+ (R08094, EC 1.1.1.35). Catalysed by 3-hydroxyacyl-CoA dehydrogenase: HADH.
  O-Phospho-L-serine <=> 3-Phosphonooxypyruvate. O-Phospho-L-serine + 2-Oxoglutarate <=> 3-Phosphonooxypyruvate + L-Glutamate (R04173, EC 2.6.1.52). Catalysed by phosphoserine aminotransferase: PSAT1 (129479293), 134732835.
  Protoanemonin <=> cis-Acetylacrylate. Protoanemonin + H2O <=> cis-Acetylacrylate (R05510, EC 3.1.1.45). Catalysed by carboxymethylenebutenolidase: CMBL (129464699).
  cis-4-Carboxymethylenebut-2-en-4-olide <=> 2-Maleylacetate. cis-4-Carboxymethylenebut-2-en-4-olide + H2O <=> 2-Maleylacetate (R03893, EC 3.1.1.45). Catalysed by carboxymethylenebutenolidase: CMBL.
  Chloroacetaldehyde <=> Chloroacetic acid. Chloroacetaldehyde + NAD+ + H2O <=> Chloroacetic acid + NADH + H+ (R05286, EC 1.2.1.3). Catalysed by aldehyde dehydrogenase (NAD+): ALDH2, ALDH3A2, ALDH1B1.
  trans-3-Chloro-2-propene-1-ol <=> trans-3-Chloroallyl aldehyde. trans-3-Chloro-2-propene-1-ol + NAD+ <=> trans-3-Chloroallyl aldehyde + NADH + H+ (R05233, EC 1.1.1.1). Catalysed by S-(hydroxymethyl)glutathione dehydrogenase / alcohol dehydrogenase: ADH5.
  trans-3-Chloroallyl aldehyde <=> trans-3-Chloroacrylic acid. trans-3-Chloroallyl aldehyde + H2O <=> trans-3-Chloroacrylic acid + 2 H+ (R05237, EC 1.2.1.3). Catalysed by aldehyde dehydrogenase (NAD+): ALDH2, ALDH3A2, ALDH1B1.
  cis-3-Chloro-2-propene-1-ol <=> cis-3-Chloroallyl aldehyde. cis-3-Chloro-2-propene-1-ol + NAD+ <=> cis-3-Chloroallyl aldehyde + NADH + H+ (R05234, EC 1.1.1.1). Catalysed by S-(hydroxymethyl)glutathione dehydrogenase / alcohol dehydrogenase: ADH5.
  cis-3-Chloroallyl aldehyde <=> cis-3-Chloroacrylic acid. cis-3-Chloroallyl aldehyde + H2O <=> cis-3-Chloroacrylic acid + 2 H+ (R05238, EC 1.2.1.3). Catalysed by aldehyde dehydrogenase (NAD+): ALDH2, ALDH3A2, ALDH1B1.
  Phenylacetaldehyde <=> Phenylacetic acid. Phenylacetaldehyde + NAD+ + H2O <=> Phenylacetic acid + NADH + H+ (R02536, EC 1.2.1.5). Catalysed by aldehyde dehydrogenase (NAD(P)+): ALDH3A1, ALDH3B1, ALDH3B2.
  Phenylacetaldehyde <=> Phenylacetic acid. Phenylacetaldehyde + NADP+ + H2O <=> Phenylacetic acid + NADPH + H+ (R02537, EC 1.2.1.5). Catalysed by aldehyde dehydrogenase (NAD(P)+): ALDH3A1, ALDH3B1, ALDH3B2.
  cis-2-Chloro-4-carboxymethylenebut-2-en-1,4-olide <=> 2-Chloromaleylacetate. cis-2-Chloro-4-carboxymethylenebut-2-en-1,4-olide + H2O <=> 2-Chloromaleylacetate (R05511, EC 3.1.1.45). Catalysed by carboxymethylenebutenolidase: CMBL.
  trans-4-Carboxymethylenebut-2-en-4-olide <=> 2-Maleylacetate. trans-4-Carboxymethylenebut-2-en-4-olide + H2O <=> 2-Maleylacetate (R06838, EC 3.1.1.45). Catalysed by carboxymethylenebutenolidase: CMBL.
  2,5-Dichloro-carboxymethylenebut-2-en-4-olide <=> 2,5-Dichloro-4-oxohex-2-enedioate. 2,5-Dichloro-carboxymethylenebut-2-en-4-olide + H2O <=> 2,5-Dichloro-4-oxohex-2-enedioate (R06835, EC 3.1.1.45). Catalysed by carboxymethylenebutenolidase: CMBL.
  1-Hydroxymethylnaphthalene <=> 1-Naphthaldehyde. 1-Hydroxymethylnaphthalene + NAD+ <=> 1-Naphthaldehyde + NADH + H+ (R06917, EC 1.1.1.1). Catalysed by S-(hydroxymethyl)glutathione dehydrogenase / alcohol dehydrogenase: ADH5.
  (2-Naphthyl)methanol <=> 2-Naphthaldehyde. (2-Naphthyl)methanol + NAD+ <=> 2-Naphthaldehyde + NADH + H+ (R06927, EC 1.1.1.1). Catalysed by S-(hydroxymethyl)glutathione dehydrogenase / alcohol dehydrogenase: ADH5.
  2,4-Diamino-6-nitrotoluene <=> 4-Acetamido-2-amino-6-nitrotoluene. 2,4-Diamino-6-nitrotoluene + Acetyl-CoA <=> 4-Acetamido-2-amino-6-nitrotoluene + CoA (R08036, EC 2.3.1.5). Catalysed by arylamine N-acetyltransferase: NAT1 (129486608), NAT2 (129491107).
  5-Fluoromuconolactone <=> 2-Maleylacetate. 5-Fluoromuconolactone + H2O <=> 2-Maleylacetate + Hydrofluoric acid (R08120, EC 3.1.1.45). Catalysed by carboxymethylenebutenolidase: CMBL.
  4-Fluoromuconolactone <=> 2-Maleylacetate. 4-Fluoromuconolactone + H2O <=> 2-Maleylacetate + Hydrofluoric acid (R08121, EC 3.1.1.45). Catalysed by carboxymethylenebutenolidase: CMBL.
  L-Fucose <=> L-Fucono-1,5-lactone. L-Fucose + NAD+ <=> L-Fucono-1,5-lactone + NADH + H+ (R08926, EC 1.1.1.122). Catalysed by D-threo-aldose 1-dehydrogenase: HSD17B14 (129459295).
  L-Fuconate <=> 2-Dehydro-3-deoxy-L-fuconate. L-Fuconate <=> 2-Dehydro-3-deoxy-L-fuconate + H2O (R03688, EC 4.2.1.68). Catalysed by L-fuconate dehydratase: ENOSF1 (129459717).
  2,3,5-Trichlorodienelactone <=> 2,3,5-Trichloromaleylacetate. 2,3,5-Trichlorodienelactone + H2O <=> 2,3,5-Trichloromaleylacetate (R09136, EC 3.1.1.45). Catalysed by carboxymethylenebutenolidase: CMBL.
  3-Chloro-2-methyldienelactone <=> 3-Chloro-2-methylmaleylacetate. 3-Chloro-2-methyldienelactone + H2O <=> 3-Chloro-2-methylmaleylacetate (R09220, EC 3.1.1.45). Catalysed by carboxymethylenebutenolidase: CMBL.
  2-Chloro-5-methyl-cis-dienelactone <=> 2-Chloro-5-methylmaleylacetate. 2-Chloro-5-methyl-cis-dienelactone + H2O <=> 2-Chloro-5-methylmaleylacetate (R09222, EC 3.1.1.45). Catalysed by carboxymethylenebutenolidase: CMBL.

[Other genes on the map]
  AMACR (129464758): alpha-methylacyl-CoA racemase [K01796; EC 5.1.99.4]
  FUOM (129464028): L-fucose mutarotase [K02431; EC 5.1.3.29]
  PDHX (129484243): dihydrolipoamide dehydrogenase-binding protein of pyruvate dehydrogenase complex [K13997]

This pathway is Microbial metabolism in diverse environments - Symphalangus syndactylus (siamang).
KEGG pathway ssyn01120
Class: Pathway map

[Modules complete in this genome]
  Pentose phosphate pathway (Pentose phosphate cycle) (M00004)
  Pentose phosphate pathway, oxidative phase, glucose-6P => ribulose-5P (M00006)
  Pentose phosphate pathway, non-oxidative phase, fructose-6P => ribose-5P (M00007)
